Amino sugar and nucleotide sugar metabolism in Clostridium difficile BI1
Subsystem of Path2Models BMID000000142160, a genome-scale metabolic model of Clostridium difficile BI1. It holds 36 reactions and 56 genes.
The model assigns no subsystems; reactions are grouped by the KEGG pathway of their KEGG reaction, so a group may be only a fragment of its pathway. Arrows are two-way because the pipeline did not curate directions.

1. UDP-glucose 4-epimerase, EC 5.1.3.2
   UDP-D-glucose(2-) <=> UDP-alpha-D-galactose  (intracellular)
   Genes: CDBI1_13215
   KEGG R00291

2. UDP-glucose:alpha-D-galactose-1-phosphate uridylyltransferase, EC 2.7.7.12
   alpha-D-galactose 1-phosphate(2-) + UDP-D-glucose(2-) <=> alpha-D-glucose 1-phosphate(2-) + UDP-alpha-D-galactose  (intracellular)
   Genes: CDBI1_06155
   KEGG R00955

3. alpha-D-Glucose 1-phosphate 1,6-phosphomutase, EC 5.4.2.10, 5.4.2.2, 5.4.2.5, 5.4.2.6, 5.4.2.8
   alpha-D-glucose 6-phosphate(2-) <=> alpha-D-glucose 1-phosphate(2-)  (intracellular)
   Genes: CDBI1_07750 or CDBI1_13550
   KEGG R00959

4. UTP:alpha-D-glucose-1-phosphate uridylyltransferase, EC 2.7.7.9
   H(+) + diphosphate(3-) + UDP-D-glucose(2-) <=> H(+) + UTP (3-) + alpha-D-glucose 1-phosphate(2-)  (intracellular)
   Genes: CDBI1_13220 or CDBI1_17065
   KEGG R00289

5. ATP:alpha-D-glucose-1-phosphate adenylyltransferase, EC 2.7.7.27
   H(+) + ATP + alpha-D-glucose 1-phosphate(2-) <=> diphosphate(3-) + ADP-D-glucose  (intracellular)
   Genes: CDBI1_04265 or CDBI1_04270
   KEGG R00948

6. GTP:alpha-D-mannose-1-phosphate guanylyltransferase, EC 2.7.7.13
   H(+) + GTP + alpha-D-mannose 1-phosphate(2-) <=> diphosphate(3-) + GDP-alpha-D-mannose  (intracellular)
   Genes: CDBI1_13545
   KEGG R00885

7. GDP:D-mannose-1-phosphate guanylyltransferase, EC 2.7.7.22
   H(+) + GDP-alpha-D-mannose + phosphate <=> H(+) + GDP(2-) + alpha-D-mannose 1-phosphate(2-)  (intracellular)
   Genes: CDBI1_13545
   KEGG R00883

8. UTP:N-acetyl-alpha-D-glucosamine-1-phosphate uridylyltransferase, EC 2.7.7.23
   H(+) + diphosphate(3-) + UDP-N-acetyl-alpha-D-glucosamine(2-) <=> H(+) + UTP (3-) + N-acetyl-alpha-D-glucosamine 1-phosphate(2-)  (intracellular)
   Genes: CDBI1_17200
   KEGG R00416

9. Acetyl-CoA:D-glucosamine-1-phosphate N-acetyltransferase, EC 2.3.1.157
   H(+) + CoA + N-acetyl-alpha-D-glucosamine 1-phosphate(2-) <=> acetyl-CoA(4-) + alpha-D-glucosamine 1-phosphate(1-)  (intracellular)
   Genes: CDBI1_17200
   KEGG R05332

10. acetyl-CoA:D-glucosamine-6-phosphate N-acetyltransferase, EC 2.3.1.4
   H(+) + CoA + N-acetyl-D-glucosamine 6-phosphate <=> acetyl-CoA(4-) + 2-ammonio-2-deoxy-D-glucopyranose 6-phosphate(1-)  (intracellular)
   Genes: CDBI1_04545 or CDBI1_16780
   KEGG R02058

11. L-glutamine:D-fructose-6-phosphate isomerase (deaminating), EC 2.6.1.16
   L-glutamine zwitterion + beta-D-fructofuranose 6-phosphate(2-) <=> 2-ammonio-2-deoxy-D-glucopyranose 6-phosphate(1-) + L-glutamate  (intracellular)
   Genes: CDBI1_00670 or CDBI1_04550 or CDBI1_05975
   KEGG R00768

12. D-glucosamine-6-phosphate aminohydrolase (ketol isomerizing), EC 3.5.99.6
   H2O + 2-ammonio-2-deoxy-D-glucopyranose 6-phosphate(1-) <=> NH4(+) + beta-D-fructofuranose 6-phosphate(2-)  (intracellular)
   Genes: CDBI1_04550 or CDBI1_05975 or CDBI1_00670
   KEGG R00765

13. alpha-D-Glucose 6-phosphate ketol-isomerase, EC 5.3.1.9
   beta-D-fructofuranose 6-phosphate(2-) <=> alpha-D-glucose 6-phosphate(2-)  (intracellular)
   Genes: CDBI1_16105
   KEGG R02740

14. Protein-N(pai)-phosphohistidine:sugar N(pai)-phosphotransferase, EC 2.7.1.69
   2 H(+) + alpha-D-glucose 6-phosphate(2-) + Protein histidine <=> D-glucopyranose + Protein N(pi)-phospho-L-histidine  (intracellular)
   Genes: CDBI1_06135 or CDBI1_12205 or CDBI1_12215 or CDBI1_14555 or CDBI1_14570 or CDBI1_14960
   KEGG R02738

15. Protein-N(pai)-phosphohistidine:sugar N(pai)-phosphotransferase, EC 2.7.1.69
   2 H(+) + D-mannopyranose 6-phosphate(2-) + Protein histidine <=> D-mannopyranose + Protein N(pi)-phospho-L-histidine  (intracellular)
   Genes: CDBI1_01520 or CDBI1_01535 or CDBI1_01540 or CDBI1_01545 or CDBI1_02310 or CDBI1_02315 or CDBI1_02320 or CDBI1_02325 or CDBI1_04880 or CDBI1_04890 or CDBI1_04895 or CDBI1_04900 or CDBI1_14750 or CDBI1_14755 or CDBI1_14760 or CDBI1_14765 or CDBI1_16060 or CDBI1_16065 or CDBI1_16070 or CDBI1_16075
   KEGG R02630

16. Protein-N(pai)-phosphohistidine:sugar N(pai)-phosphotransferase, EC 2.7.1.69
   2 H(+) + N-acetyl-beta-muramate 6-phosphate + Protein histidine <=> N-acetylmuramate + Protein N(pi)-phospho-L-histidine  (intracellular)
   Genes: CDBI1_12215 or CDBI1_14555 or CDBI1_14960
   KEGG R08559

17. Protein-N(pai)-phosphohistidine:sugar N(pai)-phosphotransferase, EC 2.7.1.69
   2 H(+) + 2-ammonio-2-deoxy-D-glucopyranose 6-phosphate(1-) + Protein histidine <=> 2-ammonio-2-deoxy-D-glucopyranose + Protein N(pi)-phospho-L-histidine  (intracellular)
   Genes: CDBI1_12975
   KEGG R02631

18. Protein-N(pai)-phosphohistidine:sugar N(pai)-phosphotransferase, EC 2.7.1.69
   2 H(+) + N-acetyl-D-glucosamine 6-phosphate + Protein histidine <=> N-acetyl-D-glucosamine + Protein N(pi)-phospho-L-histidine  (intracellular)
   Genes: CDBI1_14895
   KEGG R05199

19. ATP:D-mannose 6-phosphotransferase, EC 2.7.1.1, 2.7.1.7
   H(+) + D-mannopyranose 6-phosphate(2-) + ADP <=> D-mannopyranose + ATP  (intracellular)
   Genes: CDBI1_01520 or CDBI1_01535 or CDBI1_01540 or CDBI1_01545 or CDBI1_02310 or CDBI1_02315 or CDBI1_02320 or CDBI1_02325 or CDBI1_04880 or CDBI1_04890 or CDBI1_04895 or CDBI1_04900 or CDBI1_14750 or CDBI1_14755 or CDBI1_14760 or CDBI1_14765 or CDBI1_16060 or CDBI1_16065 or CDBI1_16070 or CDBI1_16075
   KEGG R01326

20. ATP:alpha-D-glucose 6-phosphotransferase, EC 2.7.1.1, 2.7.1.2
   H(+) + alpha-D-glucose 6-phosphate(2-) + ADP <=> ATP + alpha-D-glucose  (intracellular)
   Genes: CDBI1_11955
   KEGG R01786

21. Polyphosphate:D-glucose 6-phosphotransferase, EC 2.7.1.63
   an oligophosphate + alpha-D-glucose <=> an oligophosphate + alpha-D-glucose 6-phosphate(2-)  (intracellular)
   Genes: CDBI1_11955
   KEGG R02189

22. ATP:D-fructose 6-phosphotransferase, EC 2.7.1.1, 2.7.1.4
   H(+) + ADP + beta-D-fructofuranose 6-phosphate(2-) <=> beta-D-fructofuranose + ATP  (intracellular)
   Genes: CDBI1_08925
   KEGG R00760, R00867

23. D-mannose-6-phosphate aldose-ketose-isomerase, EC 5.3.1.8
   beta-D-fructofuranose 6-phosphate(2-) <=> D-mannopyranose 6-phosphate(2-)  (intracellular)
   Genes: CDBI1_12115
   KEGG R00772, R01819

24. N-Acetyl-D-glucosamine-6-phosphate amidohydrolase, EC 3.5.1.25
   H2O + N-acetyl-D-glucosamine 6-phosphate <=> acetate + 2-ammonio-2-deoxy-D-glucopyranose 6-phosphate(1-)  (intracellular)
   Genes: CDBI1_04545 or CDBI1_16780
   KEGG R02059

25. D-Glucosamine 1-phosphate 1,6-phosphomutase, EC 5.4.2.10, 5.4.2.2
   alpha-D-glucosamine 1-phosphate(1-) <=> 2-ammonio-2-deoxy-D-glucopyranose 6-phosphate(1-)  (intracellular)
   Genes: CDBI1_00665
   KEGG R02060

26. UTP:alpha-D-galactose-1-phosphate uridylyltransferase, EC 2.7.7.10
   H(+) + diphosphate(3-) + UDP-alpha-D-galactose <=> H(+) + UTP (3-) + alpha-D-galactose 1-phosphate(2-)  (intracellular)
   Genes: CDBI1_06155
   KEGG R00502

27. UDP-N-acetyl-D-glucosamine 2-epimerase, EC 3.2.1.-, 3.2.1.183, 5.1.3.14
   H2O + UDP-N-acetyl-alpha-D-glucosamine(2-) <=> H(+) + UDP + N-acetyl-alpha-D-mannosamine  (intracellular)
   Genes: CDBI1_04660
   KEGG R00414

28. D-Mannitol:NAD+ 2-oxidoreductase, EC 4.1.3.3
   pyruvate + N-acetyl-alpha-D-mannosamine <=> N-acetylneuraminate  (intracellular)
   Genes: CDBI1_10845
   KEGG R01811

29. UDP-N-acetyl-D-glucosamine 2-epimerase, EC 5.1.3.14
   UDP-N-acetyl-alpha-D-glucosamine(2-) <=> UDP-N-acetyl-alpha-D-mannosamine  (intracellular)
   Genes: CDBI1_04660
   KEGG R00420

30. Phosphoenolpyruvate:UDP-N-acetyl-D-glucosamine 1-carboxyvinyl-transferase, EC 2.5.1.7
   UDP-N-acetyl-alpha-D-glucosamine(2-) + phosphoenolpyruvate <=> UDP-N-acetyl-3-O-(1-carboxylatovinyl)-alpha-D-glucosamine + phosphate  (intracellular)
   Genes: CDBI1_00685
   KEGG R00660

31. UDP-N-acetylmuramate:NADP+ oxidoreductase, EC 1.1.1.158
   H(+) + NADH(2-) + UDP-N-acetyl-3-O-(1-carboxylatovinyl)-alpha-D-glucosamine <=> UDP-N-acetyl-alpha-D-muramate + NAD(+)  (intracellular)
   Genes: CDBI1_16520
   KEGG R03191

32. UDP-glucose:NAD+ 6-oxidoreductase, EC 1.1.1.22
   H2O + UDP-D-glucose(2-) + 2 NAD(+) <=> 3 H(+) + 2 NADH(2-) + UDP-alpha-D-glucuronate(3-)  (intracellular)
   Genes: CDBI1_13505
   KEGG R00286

33. UDP-N-acetylmuramate:NADP+ oxidoreductase, EC 1.1.1.158
   H(+) + UDP-N-acetyl-3-O-(1-carboxylatovinyl)-alpha-D-glucosamine + NADPH <=> NADP(+) + UDP-N-acetyl-alpha-D-muramate  (intracellular)
   Genes: CDBI1_16520
   KEGG R03192

34. N-Acetyl-D-glucosamine 6-phosphate 2-epimerase, EC 5.1.3.9
   N-acetyl-D-glucosamine 6-phosphate <=> N-acetyl-D-mannosamine-6-phosphate  (intracellular)
   Genes: CDBI1_10850
   KEGG R02087

35. N-acetylmuramate 6-phosphate hydro-lyase (N-acetyl-D-glucosamine 6-phosphate forming), EC 4.2.1.126
   (R)-lactate + N-acetyl-D-glucosamine 6-phosphate <=> N-acetyl-beta-muramate 6-phosphate + H2O  (intracellular)
   Genes: CDBI1_14650
   KEGG R08555

36. D-xylose xylohydrolase, EC 3.2.1.37
   H2O + 1,4-beta-D-Xylan <=> D-xylose + 1,4-beta-D-Xylan  (intracellular)
   Genes: CDBI1_00180
   KEGG R01433, R06203